One subsystem of Path2Models BMID000000141238, a genome-scale metabolic model of Bacillus cereus subsp. cytotoxis (strain NVH 391-98): 50 reactions and 75 genes.
The model assigns no subsystems; reactions are grouped by the KEGG pathway of their KEGG reaction, so a group may be only a fragment of its pathway. Arrows are two-way because the pipeline did not curate directions.

- ATP + L-aspartate(1-) <=> 4-phosphonato-L-aspartic acid(2-) + ADP in the intracellular. ATP:L-aspartate 4-phosphotransferase (EC 2.7.2.4), encoded by BCER98_RS07535 or dapG or MetaCyc_GH2A_1543_MONOMER or MetaCyc_GH2A_2560_MONOMER.
- H(+) + 4-phosphonato-L-aspartic acid(2-) + NADPH <=> L-aspartate 4-semialdehyde + NADP(+) + phosphate in the intracellular. L-Aspartate-4-semialdehyde:NADP+ oxidoreductase (phosphorylating) (EC 1.2.1.11), encoded by asd or MetaCyc_GH2A_2561_MONOMER.
- H(+) + NADH(2-) + L-aspartate 4-semialdehyde <=> L-homoserine zwitterion + NAD(+) in the intracellular. L-Homoserine:NAD+ oxidoreductase (EC 1.1.1.3), encoded by BCER98_RS07845 or BCER98_RS19750.
- H(+) + L-aspartate 4-semialdehyde + NADPH <=> L-homoserine zwitterion + NADP(+) in the intracellular. L-homoserine:NADP+ oxidoreductase (EC 1.1.1.3), encoded by BCER98_RS07845 or BCER98_RS19750 or MetaCyc_GH2A_1609_MONOMER or MetaCyc_GH2A_4057_MONOMER.
- CoA + O-acetyl-L-homoserine zwitterion <=> acetyl-CoA(4-) + L-homoserine zwitterion in the intracellular. Acetyl-CoA:L-homoserine O-acetyltransferase (EC 2.3.1.31), encoded by BCER98_RS17155 or MetaCyc_GH2A_3517_MONOMER.
- CoA + O-acetyl-L-serine zwitterion <=> acetyl-CoA(4-) + L-serine in the intracellular. acetyl-CoA:L-serine O-acetyltransferase (EC 2.3.1.30), encoded by cysE or MetaCyc_GH2A_112_MONOMER.
- 2-aminoacrylic acid + H2O <=> L-serine in the intracellular. L-Serine hydro-lyase (EC 4.3.1.17), encoded by sdaAA or sdaAB.
- H2O + L-cystathionine dizwitterion <=> homocysteine zwitterion + L-serine in the intracellular. L-serine hydro-lyase (adding homocysteine; L-cystathionine-forming) (EC 4.2.1.22), encoded by MetaCyc_GH2A_77_MONOMER or MetaCyc_GH2A_1551_MONOMER.
- L-methionine zwitterion + (6S)-5,6,7,8-tetrahydrofolate <=> homocysteine zwitterion + 5-methyltetrahydrofolate(2-) in the intracellular. 5-Methyltetrahydrofolate:L-homocysteine S-methyltransferase (EC 2.1.1.13, 2.1.1.14), encoded by metH or metE or BCER98_RS15050 or MetaCyc_GH2A_3091_MONOMER.
- H2O + L-cystathionine dizwitterion <=> homocysteine zwitterion + NH4(+) + pyruvate in the intracellular. L-cystathionine L-homocysteine-lyase (deaminating; pyruvate-forming) (EC 4.4.1.8), encoded by metC or BCER98_RS15555 or BCER98_RS17800 or MetaCyc_GH2A_3094_MONOMER.
- homocysteine zwitterion + 5-methyltetrahydropteroyltri-L-glutamate(4-) <=> tetrahydropteroyltri-L-glutamate(4-) + L-methionine zwitterion in the intracellular. 5-Methyltetrahydropteroyltri-L-glutamate:L-homocysteine S-methyltransferase (EC 2.1.1.14), encoded by metE or metH or BCER98_RS15050 or MetaCyc_GH2A_2812_MONOMER.
- 4-methylthio-2-oxobutanoate + L-glutamate <=> 2-oxoglutarate + L-methionine zwitterion in the intracellular. R07396 (EC 2.6.1.2, 2.6.1.42, 2.6.1.5, 2.6.1.57, 2.6.1.6, 2.6.1.73), encoded by BCER98_RS13825.
- 2-oxoglutarate + L-cysteate(1-) <=> 3-sulfonatopyruvate(2-) + L-glutamate in the intracellular. L-cysteate:2-oxoglutarate aminotransferase (EC 2.6.1.1), encoded by BCER98_RS06760 or MetaCyc_GH2A_1380_MONOMER or MetaCyc_GH2A_2099_MONOMER.
- 2-oxoglutarate + 3-sulfino-L-alanine <=> 3-sulfinyl-pyruvate + L-glutamate in the intracellular. 3-sulfino-L-alanine:2-oxoglutarate aminotransferase (EC 2.6.1.-, 2.6.1.1), encoded by BCER98_RS06760.
- 2-oxoglutarate + L-cysteine zwitterion <=> 3-mercaptopyruvate + L-glutamate in the intracellular. L-Cysteine:2-oxoglutarate aminotransferase (EC 2.6.1.1, 2.6.1.3), encoded by BCER98_RS06760.
- pyruvate + trioxidosulfanidosulfate(1-) <=> 3-mercaptopyruvate + HSO(3)(-) in the intracellular. 3-Mercaptopyruvate:cyanide sulfurtransferase (EC 2.8.1.2), encoded by BCER98_RS06965.
- 2-oxoglutarate + L-cysteine zwitterion <=> 3-mercaptopyruvate + glutamate(1-) in the intracellular. L-cysteine:2-oxoglutarate aminotransferase (EC 2.6.1.1), encoded by BCER98_RS06760.
- H(+) + NADH(2-) + 3-mercaptopyruvate <=> NAD(+) + 3-Mercaptolactate in the intracellular. 3-Mercaptolactate:NAD+ oxidoreductase (EC 1.1.1.27), encoded by BCER98_RS07790 or BCER98_RS17615 or BCER98_RS18165.
- H(+) + thioredoxin + trioxidosulfanidosulfate(1-) + O-acetyl-L-homoserine zwitterion <=> homocysteine zwitterion + thioredoxin disulfide + acetate + HSO(3)(-) in the intracellular. O-acetyl-L-homoserine acetate-lyase (L-homocysteine forming) (EC 2.5.1.49), encoded by BCER98_RS15055 or BCER98_RS19760.
- acetate + L-cysteine zwitterion <=> O-acetyl-L-serine zwitterion + hydrogen sulfide in the intracellular. O3-acetyl-L-serine:hydrogen-sulfide 2-amino-2-carboxyethyltransferase (EC 2.5.1.47, 2.5.1.49, 2.5.1.65, 4.2.99.8), encoded by cysK or cysK or BCER98_RS15560 or MetaCyc_GH2A_77_MONOMER or MetaCyc_GH2A_1551_MONOMER or MetaCyc_GH2A_4059_MONOMER.
- H(+) + S-sulfo-L-cysteine + acetate <=> trioxidosulfanidosulfate(1-) + O-acetyl-L-serine zwitterion in the intracellular. O3-Acetyl-L-serine acetate-lyase (adding hydrogen sulfide) (EC 2.5.1.47, 2.5.1.48), encoded by MetaCyc_GH2A_77_MONOMER or MetaCyc_GH2A_1551_MONOMER or MetaCyc_GH2A_4059_MONOMER.
- O-succinyl-L-homoserinate(1-) + hydrogen sulfide <=> homocysteine zwitterion + succinate(2-) in the intracellular. O4-succinyl-L-homoserine:hydrogen sulfide S-(3-amino-3-carboxypropyl)transferase (EC 2.5.1.-, 2.5.1.48, 4.2.99.9), encoded by BCER98_RS15055.
- H(+) + S-adenosyl-L-homocysteine + L-methionine zwitterion <=> homocysteine zwitterion + S-adenosyl-L-methionine in the intracellular. S-Adenosyl-L-methionine:L-homocysteine S-methyltransferase (EC 2.1.1.-, 2.1.1.10), encoded by BCER98_RS15050 or metE or metH or MetaCyc_GH2A_3092_MONOMER.
- H(+) + S-adenosyl-L-methionine <=> CO(2) + S-adenosylmethioninaminium in the intracellular. S-adenosyl-L-methionine carboxy-lyase [(5-deoxy-5-adenosyl)(3-aminopropyl)methylsulfonium-forming] (EC 4.1.1.50), encoded by speD or MetaCyc_GH2A_3377_MONOMER.
- H(+) + spermidine(3+) + 5'-S-methyl-5'-thioadenosine <=> putrescine + S-adenosylmethioninaminium in the intracellular. S-adenosylmethioninamine:putrescine 3-aminopropyltransferase (EC 2.5.1.16), encoded by speE or MetaCyc_GH2A_4018_MONOMER.
- H(+) + 5'-S-methyl-5'-thioadenosine + spermine(4+) <=> spermidine(3+) + S-adenosylmethioninaminium in the intracellular. S-adenosylmethioninamine:spermidine 3-aminopropyltransferase (EC 2.5.1.16, 2.5.1.22), encoded by speE.
- H2O + ATP + L-methionine zwitterion <=> diphosphate(3-) + S-adenosyl-L-methionine + phosphate in the intracellular. ATP:L-methionine S-adenosyltransferase (EC 2.5.1.6), encoded by metK or MetaCyc_GH2A_3547_MONOMER.
- H(+) + a DNA 5-methylcytosine + S-adenosyl-L-homocysteine <=> DNA-Cytosines + S-adenosyl-L-methionine in the intracellular. S-Adenosyl-L-methionine:DNA (cytosine-5-)-methyltransferase (EC 2.1.1.37), encoded by BCER98_RS04235 or MetaCyc_GH2A_223_MONOMER or MetaCyc_GH2A_863_MONOMER or MetaCyc_GH2A_2554_MONOMER or MetaCyc_GH2A_3467_MONOMER.
- homocysteine zwitterion + (S)-4,5-dihydroxypentane-2,3-dione <=> S-(5-deoxy-D-ribos-5-yl)-L-homocysteine zwitterion in the intracellular. S-(5-deoxy-D-ribos-5-yl)-L-homocysteine homocysteine-lyase [(4S)-4,5-dihydroxypentan-2,3-dione-forming] (EC 4.4.1.21), encoded by luxS or MetaCyc_GH2A_3571_MONOMER.
- adenine + S-(5-deoxy-D-ribos-5-yl)-L-homocysteine zwitterion <=> S-adenosyl-L-homocysteine + H2O in the intracellular. S-Adenosyl-L-homocysteine homocysteinylribohydrolase (EC 3.2.2.9), encoded by BCER98_RS09405 or mtnN or MetaCyc_GH2A_1931_MONOMER or MetaCyc_GH2A_3194_MONOMER.
- O-acetyl-L-homoserine zwitterion + hydrogen sulfide <=> homocysteine zwitterion + acetate in the intracellular. O-acetyl-L-homoserine:hydrogen sulfide S-(3-amino-3-carboxypropyl)transferase (EC 2.5.1.49, 4.2.99.10, 4.2.99.8), encoded by BCER98_RS19760 or BCER98_RS15055 or MetaCyc_GH2A_4059_MONOMER.
- H(+) + acetate + L-cystathionine dizwitterion <=> L-cysteine zwitterion + O-acetyl-L-homoserine zwitterion in the intracellular. O-Acetyl-L-homoserine succinate-lyase (adding cysteine) (EC 2.5.1.48, 2.5.1.49, 4.2.99.9), encoded by BCER98_RS15055.
- H2O + L-cysteine zwitterion <=> H(+) + NH4(+) + pyruvate + hydrogen sulfide in the intracellular. L-Cysteine hydrogen-sulfide-lyase (deaminating; pyruvate-forming) (EC 4.1.99.1, 4.4.1.1, 4.4.1.8), encoded by metC or BCER98_RS15555 or BCER98_RS17800 or MetaCyc_GH2A_3436_MONOMER.
- H2O + L-methionine zwitterion <=> NH4(+) + 2-oxobutanoate + methanethiol in the intracellular. L-methionine methanethiol-lyase (deaminating;2-oxobutanoate-forming) (EC 4.4.1.11), encoded by megL.
- H(+) + H2O + O-succinyl-L-homoserinate(1-) <=> 2 H(+) + NH4(+) + 2-oxobutanoate + succinate(2-) in the intracellular. O-Succinyl-L-homoserine succinate-lyase (deaminating; 2-oxobutanoate-forming) (EC 2.5.1.48, 4.2.99.9), encoded by BCER98_RS15055 or MetaCyc_GH2A_3093_MONOMER or MetaCyc_GH2A_3094_MONOMER or MetaCyc_GH2A_3192_MONOMER.
- H2O + L-cystathionine dizwitterion <=> NH4(+) + 2-oxobutanoate + L-cysteine zwitterion in the intracellular. L-cystathionine cysteine-lyase (deaminating; 2-oxobutanoate-forming) (EC 4.4.1.1), encoded by MetaCyc_GH2A_3436_MONOMER.
- H(+) + succinate(2-) + L-cystathionine dizwitterion <=> L-cysteine zwitterion + O-succinyl-L-homoserinate(1-) in the intracellular. O-Succinyl-L-homoserine succinate-lyase (adding cysteine) (EC 2.5.1.48, 4.2.99.9), encoded by BCER98_RS15055 or MetaCyc_GH2A_3093_MONOMER or MetaCyc_GH2A_3094_MONOMER or MetaCyc_GH2A_3192_MONOMER.
- H(+) + 3-sulfino-L-alanine <=> dioxygen + L-cysteine zwitterion in the intracellular. L-Cysteine:oxygen oxidoreductase (EC 1.13.11.20), encoded by MetaCyc_GH2A_1995_MONOMER.
- H(+) + 4-methylthio-2-oxobutanoate + formate <=> dioxygen + 1,2-dihydroxy-3-keto-5-methylthiopentene in the intracellular. 1,2-dihydroxy-5-(methylthio)pent-1-en-3-one:oxygen oxidoreductase (formate-forming) (EC 1.13.11.54), encoded by BCER98_RS13845.
- H2O + 5-(methylsulfanyl)-2,3-dioxopentyl phosphate(2-) <=> H(+) + 1,2-dihydroxy-3-keto-5-methylthiopentene + phosphate in the intracellular. 2-hydroxy-5-(methylthio)-3-oxopent-1-enyl phosphate phosphohydrolase (EC 3.1.3.77, 3.1.3.87), encoded by BCER98_RS13835 or MetaCyc_GH2A_2844_MONOMER.
- H(+) + dioxygen + 1,2-dihydroxy-3-keto-5-methylthiopentene <=> H(+) + 3-(methylthio)propionate + carbon monoxide(1+) + formate in the intracellular. 1,2-dihydroxy-5-(methylthio)pent-1-en-3-one:oxygen oxidoreductase (formate- and CO-forming) (EC 1.13.11.53), encoded by BCER98_RS13845.
- H2O + dioxygen + L-methionine zwitterion <=> NH4(+) + hydrogen peroxide + 4-methylthio-2-oxobutanoate in the intracellular. L-Methionine:oxygen oxidoreductase (deaminating) (EC 1.4.3.2), encoded by BCER98_RS13825.
- H2O + L-cystine zwitterion <=> NH4(+) + pyruvate + 3-disulfanyl-L-alanine zwitterion in the intracellular. L-Cystine L-Cysteine-lyase (deaminating) (EC 4.4.1.1, 4.4.1.8), encoded by metC or BCER98_RS15555 or BCER98_RS17800.
- CoA + O-succinyl-L-homoserinate(1-) <=> L-homoserine zwitterion + succinyl-CoA(5-) in the intracellular. Succinyl-CoA:L-homoserine O-succinyltransferase (EC 2.3.1.46), encoded by metA.
- homocysteine zwitterion + betaine <=> N,N-dimethylglycine zwitterion + L-methionine zwitterion in the intracellular. Trimethylaminoacetate:L-homosysteine S-methyltransferase (EC 2.1.1.5), encoded by metE or metH or BCER98_RS15050.
- S-methyl-5-thio-alpha-D-ribose 1-phosphate(2-) <=> S-methyl-5-thio-D-ribulose 1-phosphate(2-) in the intracellular. 5-Methylthio-5-deoxy-D-ribose-1-phosphate ketol-isomerase (EC 5.3.1.23), encoded by mtnA or MetaCyc_GH2A_2839_MONOMER.
- H2O + 5-(methylsulfanyl)-2,3-dioxopentyl phosphate(2-) <=> S-methyl-5-thio-D-ribulose 1-phosphate(2-) in the intracellular. S-methyl-5-thio-D-ribulose-1-phosphate hydro-lyase (EC 4.2.1.109), encoded by BCER98_RS13840 or MetaCyc_GH2A_2845_MONOMER.
- H(+) + S-methyl-5-thio-alpha-D-ribose 1-phosphate(2-) + ADP <=> ATP + 5-S-methyl-5-thio-alpha-D-ribofuranose in the intracellular. ATP:S5-methyl-5-thio-D-ribose 1-phosphotransferase (EC 2.7.1.100), encoded by mtnK or MetaCyc_GH2A_386_MONOMER or MetaCyc_GH2A_2840_MONOMER.
- adenine + 5-S-methyl-5-thio-alpha-D-ribofuranose <=> 5'-S-methyl-5'-thioadenosine + H2O in the intracellular. Methylthioadenosine methylthioribohydrolase (EC 3.2.2.16, 3.2.2.9), encoded by BCER98_RS09405 or mtnN or MetaCyc_GH2A_3194_MONOMER.
- 5-(methylsulfanyl)-2,3-dioxopentyl phosphate(2-) <=> 5-(methylsulfanyl)-2,3-dioxopentyl phosphate(2-) in the intracellular. 2,3-diketo-5-methylthiopentyl-1-phosphate keto---enol-isomerase (EC 3.1.3.77, 5.3.2.-, 5.3.2.5), encoded by mtnW.

Subsystem: Cysteine and methionine metabolism